KBase model GCF_000300135.1: Phenylalanine, tyrosine and tryptophan biosynthesis
Organism: Leuconostoc carnosum JB16
18 reactions and 15 genes.
The model file names no subsystems; reactions are grouped by the subsystem or pathway that their identifiers have in BiGG, VMH, KEGG or MetaCyc, so a group may be only a fragment of its pathway.

reaction | equation | compartment | EC | gene rule | PMID
ATP:shikimate 3-phosphotransferase | ATP + Shikimate ⇌ ADP + H+ + 3-phosphoshikimate | cytosol | 2.7.1.71 | C270_RS04730 | -
Phosphoenolpyruvate:3-phosphoshikimate 5-O-(1-carboxyvinyl)-transferase | Phosphoenolpyruvate + 3-phosphoshikimate ⇌ Phosphate + 5-O--1-Carboxyvinyl-3-phosphoshikimate | cytosol | 2.5.1.19 | C270_RS04740 | -
5-O-(1-Carboxyvinyl)-3-phosphoshikimate phosphate-lyase (chorismate-forming) | 5-O--1-Carboxyvinyl-3-phosphoshikimate → Phosphate + Chorismate | cytosol | 4.2.3.5 | C270_RS04745 | -
Chorismate pyruvate-lyase (amino-accepting) | L-Glutamine + Chorismate → Pyruvate + L-Glutamate + H+ + Anthranilate | cytosol | 4.1.3.27 | C270_RS03860 and C270_RS03865 | -
N-(5-Phospho-D-ribosyl)anthranilate:pyrophosphate phosphoribosyl-transferase | Anthranilate + PRPP → PPi + H+ + N-5-phosphoribosyl-anthranilate | cytosol | 2.4.2.18 | C270_RS03840 | -
N-(5-Phospho-beta-D-ribosyl)anthranilate ketol-isomerase | N-5-phosphoribosyl-anthranilate ⇌ 1-(2-carboxyphenylamino)-1-deoxyribulose 5-phosphate | cytosol | 5.3.1.24 | C270_RS03850 | -
1-(2-Carboxyphenylamino)-1-deoxy-D-ribulose-5-phosphate carboxy-lyase(cyclizing) | H+ + 1-(2-carboxyphenylamino)-1-deoxyribulose 5-phosphate → H2O + CO2 + Indoleglycerol phosphate | cytosol | 4.1.1.48 | C270_RS03845 | -
(1S,2R)-1-C-(indol-3-yl)glycerol 3-phosphate D-glyceraldehyde-3-phosphate-lyase | Indoleglycerol phosphate ⇌ Glyceraldehyde3-phosphate + indol | cytosol | 4.1.2.8, 4.2.1.20 | C270_RS03835 and C270_RS03855 | -
L-serine hydro-lyase (adding indole; L-tryptophan-forming) | L-Serine + indol → H2O + L-Tryptophan | cytosol | 4.2.1.122, 4.2.1.20 | C270_RS03835 and C270_RS03855 | -
chorismate pyruvate-lyase (amino-accepting; anthranilate-forming) | NH3 + Chorismate → H2O + Pyruvate + H+ + Anthranilate | cytosol | 4.1.3.27 | C270_RS03860 and C270_RS03865 | -
Chorismate pyruvatemutase | Chorismate → Prephenate | cytosol | 5.4.99.5 | - | -
Prephenate:NAD+ oxidoreductase(decarboxylating) | NAD + Prephenate → NADH + CO2 + p-hydroxyphenylpyruvate | cytosol | 1.3.1.12 | C270_RS04735 | -
Prephenate:NADP+ oxidoreductase(decarboxylating) | NADP + Prephenate → NADPH + CO2 + p-hydroxyphenylpyruvate | cytosol | 1.3.1.13 | C270_RS04735 | -
prephenate hydro-lyase (decarboxylating; phenylpyruvate-forming) | H+ + Prephenate → H2O + CO2 + Phenylpyruvate | cytosol | 4.2.1.51, 4.2.1.91 | - | -
Shikimate:NADP+ 3-oxidoreductase | NADP + Shikimate ⇌ NADPH + H+ + 3-Dehydroshikimate | cytosol | 1.1.1.25, 1.1.1.282 | C270_RS04760 | -
Phosphoenolpyruvate:D-erythrose-4-phosphate C-(1-carboxyvinyl)transferase (phosphate hydrolysing, 2-carboxy-2-oxoethyl-forming) | H2O + Phosphoenolpyruvate + D-Erythrose4-phosphate → Phosphate + DAHP | cytosol | 2.5.1.54, 4.1.2.15 | C270_RS04755 | -
2-Dehydro-3-deoxy-D-arabino-heptonate 7-phosphate phosphate-lyase (cyclyzing) | DAHP → Phosphate + 5-Dehydroquinate | cytosol | 4.2.3.4 | C270_RS04750 | -
3-Dehydroquinate hydro-lyase | 5-Dehydroquinate → H2O + 3-Dehydroshikimate | cytosol | 4.2.1.10 | C270_RS04720 | -